Glycerophospholipid metabolism in Shigella flexneri 2850 71 (part 1 of 2)
Subsystem of AGORA2 Shigella flexneri 2850 71, a genome-scale metabolic model of Shigella flexneri 2850 71, version 2.01. It holds 176 reactions and 21 genes.

reaction | equation | compartment | EC | gene rule | PMID
AIHPDCOATA: 14-methyl-hexa-decanoyl-ACP[acyl-carrier-protein] transferase | 14-methyl-hexa-decanoyl-ACP + Coenzyme A <-> acyl carrier protein + fa12coa,Anteiso-C17:0 CoA Anteisoheptadecanoyl-CoA | cytosol | 2.3.1.180 | BE84_RS06430 | -
2MBCOATA: 2-methylbutanoyl-CoA[acyl-carrier-protein] transferase | 2-methylbutanoyl-CoA(4-) + acyl carrier protein <-> 2-methylbutanoyl-ACP,2-methylbutyryl-ACP + Coenzyme A | cytosol | 2.3.1.180 | BE84_RS06430 | -
AIPDCOATA: 12-methyl-tetra-decanoyl-ACP[acyl-carrier-protein] transferase | 12-methyl-tetra-decanoyl-ACP + Coenzyme A <-> acyl carrier protein + fa4coa,Anteiso-C15:0 CoA Anteisopentadecanoyl-CoA | cytosol | 2.3.1.180 | BE84_RS06430 | -
IBCOATA: 2-methylpropionyl-CoA[acyl-carrier-protein] transferase | acyl carrier protein + isobutyryl-CoA(4-) <-> 2-methylpropionyl-ACP,isobutyryl-ACP + Coenzyme A | cytosol | 2.3.1.180 | BE84_RS06430 | -
IHDCOATA: 14-methyl-pentadecanoyl-ACP[acyl-carrier-protein] transferase | 14-methyl-pentadecanoyl-ACP + Coenzyme A <-> acyl carrier protein + fa6coa,Iso-C16:0 CoA Isohexadecanoyl-CoA | cytosol | 2.3.1.180 | BE84_RS06430 | -
IHPDCOATA: 15-methyl-hexa-decanoyl-ACP[acyl-carrier-protein] transferase | 15-methyl-hexa-decanoyl-ACP + Coenzyme A <-> acyl carrier protein + fa11coa, Iso-C17:0 CoA Isoheptadecanoyl-CoA | cytosol | 2.3.1.180 | BE84_RS06430 | -
IPDCOATA: 13-methyl-tetra-decanoyl-ACP[acyl-carrier-protein] transferase | 13-methyl-tetra-decanoyl-ACP + Coenzyme A <-> acyl carrier protein + fa3coa,Iso-C15:0 CoA Isopentadecanoyl-CoA | cytosol | 2.3.1.180 | BE84_RS06430 | -
ITDCOATA: 12-methyl-tridecanoyl-ACP[acyl-carrier-protein] transferase | 12-methyl-tridecanoyl-ACP + Coenzyme A <-> acyl carrier protein + fa1coa,Iso-C14:0 CoA Isotetradecanoyl-CoA | cytosol | 2.3.1.180 | BE84_RS06430 | -
IVCOATA: 3-methylbutanoyl-CoA[acyl-carrier-protein] transferase | acyl carrier protein + Isovaleryl-CoA <-> 3-methylbutanoyl-ACP,isovaleryl-ACP + Coenzyme A | cytosol | 2.3.1.180 | BE84_RS06430 | -
PMTCOATA: hexadecanoyl-ACP[acyl-carrier-protein] transferase | Coenzyme A + Palmitoyl-ACP (n-C16:0ACP) <-> acyl carrier protein + Palmitoyl-CoA (n-C16:0CoA) | cytosol | 2.3.1.180 | BE84_RS06430 | -
STCOATA: stearyl-ACP[acyl-carrier-protein] transferase | Coenzyme A + Octadecanoyl-ACP (n-C18:0ACP) <-> acyl carrier protein + Stearoyl-CoA (n-C18:0CoA) | cytosol | 2.3.1.180 | BE84_RS06430 | -
TDCOATA: tetradecanoyl-ACP[acyl-carrier-protein] transferase | Coenzyme A + Myristoyl-ACP (n-C14:0ACP) <-> acyl carrier protein + Tetradecanoyl-CoA (n-C14:0CoA) | cytosol | 2.3.1.180 | BE84_RS06430 | -
G3PATI14: isotetradecanoyl-glycerol-3-phosphate O-acyltransferase | Glycerol 3-phosphate + proton + fa1coa,Iso-C14:0 CoA Isotetradecanoyl-CoA -> 1-isotetradecanoyl-sn-glycerol 3-phosphate (12-methyl-tridecanoyl, iso-C14) + Coenzyme A | cytosol | 2.3.1.15 | BE84_RS19515 or (BE84_RS18005 and BE84_RS06420) | -
G3PATI15: isopentadecanoyl-glycerol-3-phosphate O-acyltransferase | Glycerol 3-phosphate + proton + fa3coa,Iso-C15:0 CoA Isopentadecanoyl-CoA -> 1-isopentadecanoyl-sn-glycerol 3-phosphate (13-methyl-tetradecanoyl, iso-C15) + Coenzyme A | cytosol | 2.3.1.15 | BE84_RS19515 or (BE84_RS18005 and BE84_RS06420) | -
ACOAAGPATI17: isoheptadecanoyl-1-acylglycerol-3-phosphate O-acyltransferase | 1-isoheptadecanoyl-sn-glycerol 3-phosphate (15-methyl-hexadecanoyl, iso-C17) + fa11coa, Iso-C17:0 CoA Isoheptadecanoyl-CoA -> Coenzyme A + 1,2-diisoheptadecanoyl-sn-glycerol 3-phosphate (15-methyl-hexadecanoyl, iso-C17) | cytosol | 2.3.1.51 | - | -
DASYNI17: isoheptadecanoyl-phosphatidate cytidylyltransferase | CTP + proton + 1,2-diisoheptadecanoyl-sn-glycerol 3-phosphate (15-methyl-hexadecanoyl, iso-C17) -> CDP-1,2-diisoheptadecanoylglycerol (15-methyl-hexadecanoyl, iso-C17) + Diphosphate | cytosol | 2.7.7.41 | BE84_RS01265 | -
PGSAI17: isoheptadecanoyl-CDPdiacylglycerolsn-glycerol-3-phosphate 3-phosphatidyltransferase | CDP-1,2-diisoheptadecanoylglycerol (15-methyl-hexadecanoyl, iso-C17) + Glycerol 3-phosphate -> CMP + proton + Phosphatidylglycerophosphate (15-methyl-hexadecanoyl, iso-C17) | cytosol | 2.7.8.5 | BE84_RS11565 | -
PGPPI17: isoheptadecanoyl-Phosphatidylglycerophosphate phosphohydrolase | Water + Phosphatidylglycerophosphate (15-methyl-hexadecanoyl, iso-C17) -> Phosphatidylglycerol (15-methyl-hexadecanoyl, iso-C17) + hydrogenphosphate | cytosol | 3.1.3.27 | BE84_RS02295 | -
CLPNSI17: isoheptadecanoyl-cardiolipin synthase | 2 Phosphatidylglycerol (15-methyl-hexadecanoyl, iso-C17) <-> cardiolipin (15-methyl-hexadecanoyl, iso-C17) + Glycerol | cytosol | 2.7.8.- | BE84_RS04485 or BE84_RS07335 | -
CLPNS140: myristoyl-cardiolipin synthase | 2 Phosphatidylglycerol (ditetradecanoyl, n-C14:0) <-> cardiolipin (tetratetradecanoyl, n-C14:0) + Glycerol | cytosol | 2.7.8.- | BE84_RS07335 or BE84_RS04485 | -
CLPNS160: palmitoyl-cardiolipin synthase | 2 Phosphatidylglycerol (dihexadecanoyl, n-C16:0) <-> cardiolipin (tetrahexadecanoyl, n-C16:0) + Glycerol | cytosol | 2.7.8.- | BE84_RS07335 or BE84_RS04485 | -
CLPNS180: stearoyl-cardiolipin synthase | 2 Phosphatidylglycerol (dioctadecanoyl, n-C18:0) <-> cardiolipin (tetraoctadecanoyl, n-C18:0) + Glycerol | cytosol | 2.7.8.- | BE84_RS04485 or BE84_RS07335 | -
CLPNSAI15: anteisopentadecanoyl-cardiolipin synthase | 2 Phosphatidylglycerol (12-methyl-tetradecanoyl, anteiso-C15) <-> cardiolipin (12-methyl-tetradecanoyl, anteiso-C15) + Glycerol | cytosol | 2.7.8.- | BE84_RS04485 or BE84_RS07335 | -
CLPNSAI17: anteisoheptadecanoyl-cardiolipin synthase | 2 Phosphatidylglycerol (14-methyl-hexadecanoyl, anteiso-C17) <-> cardiolipin (14-methyl-hexadecanoyl, anteiso-C17) + Glycerol | cytosol | 2.7.8.- | BE84_RS07335 or BE84_RS04485 | -
CLPNSI14: isotetradecanoyl-cardiolipin synthase | 2 Phosphatidylglycerol (12-methyltridecanoyl, iso-C14) <-> cardiolipin (12-methyl-tridecanoyl, iso-C14) + Glycerol | cytosol | 2.7.8.- | BE84_RS07335 or BE84_RS04485 | -
CLPNSI15: isopentadecanoyl-cardiolipin synthase | 2 Phosphatidylglycerol (13-methyltetradecanoyl, iso-C15) <-> cardiolipin (13-methyl-tetradecanoyl, iso-C15) + Glycerol | cytosol | 2.7.8.- | BE84_RS04485 or BE84_RS07335 | -
CLPNSI16: isohexadecanoyl-cardiolipin synthase | 2 Phosphatidylglycerol (14-methylpentadecanoyl, iso-C16) <-> cardiolipin (14-methyl-pentadecanoyl, iso-C16) + Glycerol | cytosol | 2.7.8.- | BE84_RS04485 or BE84_RS07335 | -
GLYK: Glycerol Kinase | ATP + Glycerol -> ADP + Glycerol 3-phosphate + proton | cytosol | 2.7.1.30 | BE84_RS20710 | -
G3PAT120: glycerol-3-phosphate acyltransferase (C12:0) | Dodecanoyl-ACP (n-C12:0ACP) + Glycerol 3-phosphate -> 1-acyl-sn-glycerol 3-phosphate(2-) + acyl carrier protein | cytosol | 2.3.1.15 | BE84_RS19515 or (BE84_RS18005 and BE84_RS06420) | -
LPLIPAL1A120: Lysophospholipase L1 (2-acylglycerophosphotidate, n-C12:0) | 1-acyl-sn-glycerol 3-phosphate(2-) + Water -> laurate + Glycerol 3-phosphate + proton | cytosol | 3.1.1.5 | BE84_RS21280 | -
G3PAT140: glycerol-3-phosphate acyltransferase (C14:0) | Glycerol 3-phosphate + Myristoyl-ACP (n-C14:0ACP) -> 1-tetradecanoyl-sn-glycerol 3-phosphate + acyl carrier protein | cytosol | 2.3.1.15 | BE84_RS19515 or (BE84_RS18005 and BE84_RS06420) | -
LPLIPAL1A140: Lysophospholipase L1 (2-acylglycerophosphotidate, n-C14:0) | 1-tetradecanoyl-sn-glycerol 3-phosphate + Water -> Glycerol 3-phosphate + proton + tetradecanoate (n-C14:0) | cytosol | 3.1.1.5 | BE84_RS21280 | -
G3PAT141: glycerol-3-phosphate acyltransferase (C14:1) | Glycerol 3-phosphate + cis-tetradec-7-enoyl-[acyl-carrier protein] (n-C14:1) -> 1-tetradec-7-enoyl-sn-glycerol 3-phosphate + acyl carrier protein | cytosol | 2.3.1.15 | BE84_RS19515 or (BE84_RS06420 and BE84_RS18005) | -
LPLIPAL1A141: Lysophospholipase L1 (2-acylglycerophosphotidate, n-C14:1) | 1-tetradec-7-enoyl-sn-glycerol 3-phosphate + Water -> Glycerol 3-phosphate + proton + tetradecenoate (n-C14:1) | cytosol | 3.1.1.5 | BE84_RS21280 | -
G3PAT160: glycerol-3-phosphate acyltransferase (C16:0) | Glycerol 3-phosphate + Palmitoyl-ACP (n-C16:0ACP) -> 1-hexadecanoyl-sn-glycerol 3-phosphate + acyl carrier protein | cytosol | 2.3.1.15 | BE84_RS19515 or (BE84_RS18005 and BE84_RS06420) | -
LPLIPAL1A160: Lysophospholipase L1 (2-acylglycerophosphotidate, n-C16:0) | 1-hexadecanoyl-sn-glycerol 3-phosphate + Water -> Glycerol 3-phosphate + proton + Hexadecanoate (n-C16:0) | cytosol | 3.1.1.5 | BE84_RS21280 | -
G3PAT161: glycerol-3-phosphate acyltransferase (C16:1) | Glycerol 3-phosphate + cis-hexadec-9-enoyl-[acyl-carrier protein] (n-C16:1) -> 1-hexadec-9-enoyl-sn-glycerol 3-phosphate + acyl carrier protein | cytosol | 2.3.1.15 | BE84_RS19515 or (BE84_RS18005 and BE84_RS06420) | -
LPLIPAL1A161: Lysophospholipase L1 (2-acylglycerophosphotidate, n-C16:1) | 1-hexadec-9-enoyl-sn-glycerol 3-phosphate + Water -> Glycerol 3-phosphate + proton + Hexadecenoate (n-C16:1) | cytosol | 3.1.1.5 | BE84_RS21280 | -
G3PAT180: glycerol-3-phosphate acyltransferase (C18:0) | Glycerol 3-phosphate + Octadecanoyl-ACP (n-C18:0ACP) -> 1-octadecanoyl-sn-glycerol 3-phosphate + acyl carrier protein | cytosol | 2.3.1.15 | BE84_RS19515 or (BE84_RS06420 and BE84_RS18005) | -
AGPAT180: 1-octadecanoyl-sn-glycerol 3-phosphate O-acyltransferase (n-C18:0) | 1-octadecanoyl-sn-glycerol 3-phosphate + Octadecanoyl-ACP (n-C18:0ACP) -> acyl carrier protein + 1,2-dioctadecanoyl-sn-glycerol 3-phosphate | cytosol | 2.3.1.51 | - | -
DASYN180: CDP-diacylglycerol synthetase (n-C18:0) | CTP + proton + 1,2-dioctadecanoyl-sn-glycerol 3-phosphate -> CDP-1,2-dioctadecanoylglycerol + Diphosphate | cytosol | 2.7.7.41 | BE84_RS01265 | -
CDAPPA180: CDP-Diacylglycerol pyrophostatase (n-C18:0) | CDP-1,2-dioctadecanoylglycerol + Water -> CMP + 2 proton + 1,2-dioctadecanoyl-sn-glycerol 3-phosphate | cytosol | 3.6.1.26 | BE84_RS20750 | -
PGSA180: Phosphatidylglycerol synthase (n-C18:0) | CDP-1,2-dioctadecanoylglycerol + Glycerol 3-phosphate -> CMP + proton + Phosphatidylglycerophosphate (dioctadecanoyl, n-C18:0) | cytosol | 2.7.8.5 | BE84_RS11565 | -
PGPP180: phosphatidylglycerol phosphate phosphatase (n-C18:0) | Water + Phosphatidylglycerophosphate (dioctadecanoyl, n-C18:0) -> Phosphatidylglycerol (dioctadecanoyl, n-C18:0) + hydrogenphosphate | cytosol | 3.1.3.27 | BE84_RS02295 | -
PSSA180: Phosphatidylserine syntase (n-C18:0) | CDP-1,2-dioctadecanoylglycerol + L-serine -> CMP + proton + phosphatidylserine (dioctadecanoyl, n-C18:0) | cytosol | 2.7.8.8 | BE84_RS15420 | -
PSD180: Phosphatidylserine decarboxylase (n-C18:0) | proton + phosphatidylserine (dioctadecanoyl, n-C18:0) -> Carbon dioxide + phosphatidylethanolamine (dioctadecanoyl, n-C18:0) | cytosol | 4.1.1.65 | BE84_RS25055 | -
LPLIPAL1A180: Lysophospholipase L1 (2-acylglycerophosphotidate, n-C18:0) | 1-octadecanoyl-sn-glycerol 3-phosphate + Water -> Glycerol 3-phosphate + proton + octadecanoate (n-C18:0) | cytosol | 3.1.1.5 | BE84_RS21280 | -
G3PAT181: glycerol-3-phosphate acyltransferase (C18:1) | Glycerol 3-phosphate + cis-octadec-11-enoyl-[acyl-carrier protein] (n-C18:1) -> 1-octadec-11-enoyl-sn-glycerol 3-phosphate + acyl carrier protein | cytosol | 2.3.1.15 | BE84_RS19515 or (BE84_RS06420 and BE84_RS18005) | -
LPLIPAL1A181: Lysophospholipase L1 (2-acylglycerophosphotidate, n-C18:1) | 1-octadec-11-enoyl-sn-glycerol 3-phosphate + Water -> Glycerol 3-phosphate + proton + octadecenoate (n-C18:1) | cytosol | 3.1.1.5 | BE84_RS21280 | -
G3PATAI15: anteisopentadecanoyl-glycerol-3-phosphate O-acyltransferase | fa4coa,Anteiso-C15:0 CoA Anteisopentadecanoyl-CoA + Glycerol 3-phosphate + proton -> 1-anteisopentadecanoyl-sn-glycerol 3-phosphate (12-methyl-tetradecanoyl, anteiso-C15) + Coenzyme A | cytosol | 2.3.1.15 | BE84_RS19515 or (BE84_RS18005 and BE84_RS06420) | -
G3PATAI17: anteisoheptadecanoyl-glycerol-3-phosphate O-acyltransferase | fa12coa,Anteiso-C17:0 CoA Anteisoheptadecanoyl-CoA + Glycerol 3-phosphate -> 1-anteisoheptadecanoyl-sn-glycerol 3-phosphate (14-methyl-hexadecanoyl, anteiso-C17) + Coenzyme A | cytosol | 2.3.1.15 | BE84_RS19515 or (BE84_RS06420 and BE84_RS18005) | -
ACOAAGPATAI17: anteisoheptadecanoyl-1-acylglycerol-3-phosphate O-acyltransferase | 1-anteisoheptadecanoyl-sn-glycerol 3-phosphate (14-methyl-hexadecanoyl, anteiso-C17) + fa12coa,Anteiso-C17:0 CoA Anteisoheptadecanoyl-CoA -> Coenzyme A + 1,2-dianteisoheptadecanoyl-sn-glycerol 3-phosphate (14-methyl-hexadecanoyl, anteiso-C17) | cytosol | 2.3.1.51 | - | -
DASYNAI17: anteisoheptadecanoyl-phosphatidate cytidylyltransferase | CTP + proton + 1,2-dianteisoheptadecanoyl-sn-glycerol 3-phosphate (14-methyl-hexadecanoyl, anteiso-C17) -> CDP-1,2-dianteisoheptadecanoylglycerol (14-methyl-hexadecanoyl, anteiso-C17) + Diphosphate | cytosol | 2.7.7.41 | BE84_RS01265 | -
PGSAAI17: anteisoheptadecanoyl-CDPdiacylglycerolsn-glycerol-3-phosphate 3-phosphatidyltransferase | CDP-1,2-dianteisoheptadecanoylglycerol (14-methyl-hexadecanoyl, anteiso-C17) + Glycerol 3-phosphate -> CMP + proton + Phosphatidylglycerophosphate (14-methyl-hexadecanoyl, anteiso-C17) | cytosol | 2.7.8.5 | BE84_RS11565 | -
PGPPAI17: anteisoheptadecanoyl-Phosphatidylglycerophosphate phosphohydrolase | Water + Phosphatidylglycerophosphate (14-methyl-hexadecanoyl, anteiso-C17) -> Phosphatidylglycerol (14-methyl-hexadecanoyl, anteiso-C17) + hydrogenphosphate | cytosol | 3.1.3.27 | BE84_RS02295 | -
PSSAAI17: anteisoheptadecanoyl-CDPdiacylglycerol-serine O-phosphatidyltransferase | CDP-1,2-dianteisoheptadecanoylglycerol (14-methyl-hexadecanoyl, anteiso-C17) + L-serine -> CMP + proton + Phosphatidylserine (14-methyl-hexadecanoyl, anteiso-C17) | cytosol | 2.7.8.8 | BE84_RS15420 | -
PSDAI17: anteisoheptadecanoyl-phosphatidylserine decarboxylase | proton + Phosphatidylserine (14-methyl-hexadecanoyl, anteiso-C17) -> Carbon dioxide + Phosphatidylethanolamine (14-methyl-hexadecanoyl, anteiso-C17) | cytosol | 4.1.1.65 | BE84_RS25055 | -
G3PATI16: isohexadecanoyl-glycerol-3-phosphate O-acyltransferase | Glycerol 3-phosphate + proton + fa6coa,Iso-C16:0 CoA Isohexadecanoyl-CoA -> 1-isohexadecanoyl-sn-glycerol 3-phosphate (14-methyl-pentadecanoyl, iso-C16) + Coenzyme A | cytosol | 2.3.1.15 | BE84_RS19515 or (BE84_RS06420 and BE84_RS18005) | -
G3PATI17: isoheptadecanoyl-glycerol-3-phosphate O-acyltransferase | Glycerol 3-phosphate + fa11coa, Iso-C17:0 CoA Isoheptadecanoyl-CoA -> 1-isoheptadecanoyl-sn-glycerol 3-phosphate (15-methyl-hexadecanoyl, iso-C17) + Coenzyme A | cytosol | 2.3.1.15 | BE84_RS19515 or (BE84_RS06420 and BE84_RS18005) | -
G3PD1: Glycerol-3-Phosphate Dehydrogenase (NAD) | Glycerol 3-phosphate + Nicotinamide adenine dinucleotide <-> Dihydroxyacetone phosphate + proton + Nicotinamide adenine dinucleotide - reduced | cytosol | 1.1.1.94 | BE84_RS22735 | -
ALKP: Alkaline Phosphatase | Dihydroxyacetone phosphate + Water -> glycerone + hydrogenphosphate | cytosol | 3.1.3.1 | BE84_RS02110 | -
G3PD2: glycerol-3-phosphate dehydrogenase (NADP) | Glycerol 3-phosphate + Nicotinamide adenine dinucleotide phosphate -> Dihydroxyacetone phosphate + proton + Nicotinamide adenine dinucleotide phosphate - reduced | cytosol | 1.1.1.94 | BE84_RS22735 | -
G3PD5: glycerol-3-phosphate dehydrogenase (ubiquinone-8) | Glycerol 3-phosphate + Ubiquinone-8 -> Dihydroxyacetone phosphate + Ubiquinol-8 | cytosol | 1.1.99.5 | BE84_RS23795 or (BE84_RS13610 and BE84_RS13615) | -
G3PD6: glycerol-3-phosphate dehydrogenase (menaquinone-8) | Glycerol 3-phosphate + Menaquinone 8 -> Dihydroxyacetone phosphate + Menaquinol 8 | cytosol | 1.1.99.5 | BE84_RS23795 or (BE84_RS13615 and BE84_RS13610) | -
G3PD7: glycerol-3-phosphate dehydrogenase (demethylmenaquinone-8) | 2-Demethylmenaquinone 8 + Glycerol 3-phosphate -> 2-Demethylmenaquinol 8 + Dihydroxyacetone phosphate | cytosol | 1.1.99.5 | BE84_RS23795 or (BE84_RS13610 and BE84_RS13615) | -
G3PD8i: glycerol 3 phosphate dehydrogenase FAD irreversible | Flavin adenine dinucleotide oxidized + Glycerol 3-phosphate -> Dihydroxyacetone phosphate + Flavin adenine dinucleotide reduced | cytosol | - | BE84_RS13615 or BE84_RS23795 or BE84_RS13610 | -
PGSA120: Phosphatidylglycerol synthase (n-C12:0) | CDP-1,2-didodecanoylglycerol + Glycerol 3-phosphate -> CMP + proton + Phosphatidylglycerophosphate (didodecanoyl, n-C12:0) | cytosol | 2.7.8.5 | BE84_RS11565 | -
PGPP120: phosphatidylglycerol phosphate phosphatase (n-C14:0) | Water + Phosphatidylglycerophosphate (didodecanoyl, n-C12:0) -> Phosphatidylglycerol (didodecanoyl, n-C12:0) + hydrogenphosphate | cytosol | 3.1.3.27 | BE84_RS02295 | -
PGSA140: Phosphatidylglycerol synthase (n-C14:0) | CDP-1,2-ditetradecanoylglycerol + Glycerol 3-phosphate -> CMP + proton + Phosphatidylglycerophosphate (ditetradecanoyl, n-C14:0) | cytosol | 2.7.8.5 | BE84_RS11565 | -
PGPP140: phosphatidylglycerol phosphate phosphatase (n-C14:0) | Water + Phosphatidylglycerophosphate (ditetradecanoyl, n-C14:0) -> Phosphatidylglycerol (ditetradecanoyl, n-C14:0) + hydrogenphosphate | cytosol | 3.1.3.27 | BE84_RS02295 | -
PGSA141: Phosphatidylglycerol synthase (n-C14:1) | CDP-1,2-ditetradec-7-enoylglycerol + Glycerol 3-phosphate -> CMP + proton + Phosphatidylglycerophosphate (ditetradec-7-enoyl, n-C14:1) | cytosol | 2.7.8.5 | BE84_RS11565 | -
PGPP141: phosphatidylglycerol phosphate phosphatase (n-C14:1) | Water + Phosphatidylglycerophosphate (ditetradec-7-enoyl, n-C14:1) -> Phosphatidylglycerol (ditetradec-7-enoyl, n-C14:1) + hydrogenphosphate | cytosol | 3.1.3.27 | BE84_RS02295 | -
PGSA160: Phosphatidylglycerol synthase (n-C16:0) | CDP-1,2-dihexadecanoylglycerol + Glycerol 3-phosphate -> CMP + proton + Phosphatidylglycerophosphate (dihexadecanoyl, n-C16:0) | cytosol | 2.7.8.5 | BE84_RS11565 | -
PGPP160: phosphatidylglycerol phosphate phosphatase (n-C16:0) | Water + Phosphatidylglycerophosphate (dihexadecanoyl, n-C16:0) -> Phosphatidylglycerol (dihexadecanoyl, n-C16:0) + hydrogenphosphate | cytosol | 3.1.3.27 | BE84_RS02295 | -
PGSA161: Phosphatidylglycerol synthase (n-C16:1) | CDP-1,2-dihexadec-9-enoylglycerol + Glycerol 3-phosphate -> CMP + proton + Phosphatidylglycerophosphate (dihexadec-9-enoyl, n-C16:1) | cytosol | 2.7.8.5 | BE84_RS11565 | -
PGPP161: phosphatidylglycerol phosphate phosphatase (n-C16:1) | Water + Phosphatidylglycerophosphate (dihexadec-9-enoyl, n-C16:1) -> Phosphatidylglycerol (dihexadec-9-enoyl, n-C16:1) + hydrogenphosphate | cytosol | 3.1.3.27 | BE84_RS02295 | -
PGSA181: Phosphatidylglycerol synthase (n-C18:1) | CDP-1,2-dioctadec-11-enoylglycerol + Glycerol 3-phosphate -> CMP + proton + Phosphatidylglycerophosphate (dioctadec-11-enoyl, n-C18:1) | cytosol | 2.7.8.5 | BE84_RS11565 | -
PGPP181: phosphatidylglycerol phosphate phosphatase (n-C18:1) | Water + Phosphatidylglycerophosphate (dioctadec-11-enoyl, n-C18:1) -> Phosphatidylglycerol (dioctadec-11-enoyl, n-C18:1) + hydrogenphosphate | cytosol | 3.1.3.27 | BE84_RS02295 | -
PGSAAI15: anteisopentadecanoyl-CDPdiacylglycerolsn-glycerol-3-phosphate 3-phosphatidyltransferase | CDP-1,2-dianteisopentadecanoylglycerol (12-methyl-tetradecanoyl, anteiso-C15) + Glycerol 3-phosphate -> CMP + proton + Phosphatidylglycerophosphate (12-methyl-tetradecanoyl, anteiso-C15) | cytosol | 2.7.8.5 | BE84_RS11565 | -
PGPPAI15: anteisopentadecanoyl-Phosphatidylglycerophosphate phosphohydrolase | Water + Phosphatidylglycerophosphate (12-methyl-tetradecanoyl, anteiso-C15) -> Phosphatidylglycerol (12-methyl-tetradecanoyl, anteiso-C15) + hydrogenphosphate | cytosol | 3.1.3.27 | BE84_RS02295 | -
PGSAI14: isotetradecanoyl-CDPdiacylglycerolsn-glycerol-3-phosphate 3-phosphatidyltransferase | CDP-1,2-diisotetradecanoylglycerol (12-methyl-tridecanoyl, iso-C14) + Glycerol 3-phosphate -> CMP + proton + Phosphatidylglycerophosphate (12-methyltridecanoyl, iso-C14) | cytosol | 2.7.8.5 | BE84_RS11565 | -
PGPPI14: isotetradecanoyl-Phosphatidylglycerophosphate phosphohydrolase | Water + Phosphatidylglycerophosphate (12-methyltridecanoyl, iso-C14) -> Phosphatidylglycerol (12-methyltridecanoyl, iso-C14) + hydrogenphosphate | cytosol | 3.1.3.27 | BE84_RS02295 | -
PGSAI15: isopentadecanoyl-CDPdiacylglycerolsn-glycerol-3-phosphate 3-phosphatidyltransferase | CDP-1,2-diisopentadecanoylglycerol (13-methyl-tetradecanoyl, iso-C15) + Glycerol 3-phosphate -> CMP + proton + Phosphatidylglycerophosphate (13-methyltetradecanoyl, iso-C15) | cytosol | 2.7.8.5 | BE84_RS11565 | -
PGPPI15: isopentadecanoyl-Phosphatidylglycerophosphate phosphohydrolase | Water + Phosphatidylglycerophosphate (13-methyltetradecanoyl, iso-C15) -> Phosphatidylglycerol (13-methyltetradecanoyl, iso-C15) + hydrogenphosphate | cytosol | 3.1.3.27 | BE84_RS02295 | -
PGSAI16: isohexadecanoyl-CDPdiacylglycerolsn-glycerol-3-phosphate 3-phosphatidyltransferase | CDP-1,2-diisohexadecanoylglycerol (14-methyl-pentadecanoyl, iso-C16) + Glycerol 3-phosphate -> CMP + proton + Phosphatidylglycerophosphate (14-methylpentadecanoyl, iso-C16) | cytosol | 2.7.8.5 | BE84_RS11565 | -